Path2Models BMID000000141634: Phosphonate and phosphinate metabolism
Organism: Shewanella baltica (strain OS155 / ATCC BAA-1091)
1 reaction and 1 gene.
The model assigns no subsystems; reactions are grouped by the KEGG pathway of their KEGG reaction, so a group may be only a fragment of its pathway. Arrows are two-way because the pipeline did not curate directions.

1. Phosphonoacetate phosphonohydrolase, EC 3.11.1.2
   H2O + hydrogen phosphonatoacetate(2-) <=> H(+) + acetate + phosphate  (intracellular)
   Genes: Sbal_1398